iAalg (maureencarey/paradigm): Glycerophospholipid metabolism
Organism: an organism or community that the file does not name
55 reactions and 7 genes.
The model file names no subsystems; reactions are grouped by the subsystem or pathway that their identifiers have in BiGG, VMH, KEGG or MetaCyc, so a group may be only a fragment of its pathway.

1. 2-acyl-glycerophospho-glycerol acyltransferase (n-C12:0) (2AGPGAT120)
   2-Acyl-sn-glycero-3-phosphoglycerol (n-C12:0) + ATP + Dodecanoate (n-C12:0) => AMP + Phosphatidylglycerol (didodecanoyl, n-C12:0) + Diphosphate  (cytoplasm)

2. 2-acyl-glycerophospho-glycerol acyltransferase (n-C14:1) (2AGPGAT141)
   2-Acyl-sn-glycero-3-phosphoglycerol (n-C14:1) + ATP + Tetradecenoate (n-C14:1) => AMP + Phosphatidylglycerol (ditetradec-7-enoyl, n-C14:1) + Diphosphate  (cytoplasm)

3. CDP-diacylglycerol synthetase (18:1(9Z)/16:0) (CDPDAGS1819Z160)
   CTP + 3 H+ + 1-(9Z)-octadecenoyl,2-hexadecanoyl-sn-glycerol 3-phosphate => CDP-1-(11Z)-octadecenoyl,2-hexadecanoyl-sn-glycerol + Diphosphate  (cytoplasm)

4. 2-acyl-glycerophospho-ethanolamine acyltransferase (n-C14:0) (2AGPEAT140)
   2-Acyl-sn-glycero-3-phosphoethanolamine (n-C14:0) + ATP + Tetradecanoate (n-C14:0) => AMP + Phosphatidylethanolamine (ditetradecanoyl, n-C14:0) + Diphosphate  (cytoplasm)

5. 2-acyl-glycerophospho-glycerol acyltransferase (n-C16:1) (2AGPGAT161)
   2-Acyl-sn-glycero-3-phosphoglycerol (n-C16:1) + ATP + Hexadecenoate (n-C16:1) => AMP + Phosphatidylglycerol (dihexadec-9-enoyl, n-C16:1) + Diphosphate  (cytoplasm)

6. 2-acyl-glycerophospho-ethanolamine acyltransferase (n-C14:1) (2AGPEAT141)
   2-Acyl-sn-glycero-3-phosphoethanolamine (n-C14:1) + ATP + Tetradecenoate (n-C14:1) => AMP + Phosphatidylethanolamine (ditetradec-7-enoyl, n-C14:1) + Diphosphate  (cytoplasm)

7. Choline phosphate cytididyltransferase (CHLPCTD), EC 2.7.7.15
   Choline phosphate + CTP + H+ => CDPcholine + Diphosphate  (cytoplasm)

8. Glycerol 3 phosphate dehydrogenase  NAD (G3PD1ir), EC 1.1.1.94, 1.1.1.8
   Dihydroxyacetone phosphate + H+ + NADH => Glycerol 3-phosphate + NAD+  (cytoplasm)

9. G3PAT190
   Glycerol 3-phosphate + 10methyl stearyoyl-ACP => 1-Acyl-sn-glycerol 3-phosphate (branched C19:0) + Acyl carrier protein  (cytoplasm)

10. AGPAT190
   1-Acyl-sn-glycerol 3-phosphate (branched C19:0) + 10methyl stearyoyl-ACP => Acyl carrier protein + 1,2-sn-glycerol 3-phosphate  (cytoplasm)

11. CDP-diacylglycerol synthetase (18:1(11Z)/16:0) (CDPDAGS18111Z160)
   CTP + 3 H+ + 1-(11Z)-octadecenoyl,2-hexadecanoyl-sn-glycerol 3-phosphate => CDP-1-(9Z)-octadecenoyl,2-hexadecanoyl-sn-glycerol + Diphosphate  (cytoplasm)

12. 2-acyl-glycerophospho-ethanolamine acyltransferase (n-C12:0) (2AGPEAT120)
   2-Acyl-sn-glycero-3-phosphoethanolamine (n-C12:0) + ATP + Dodecanoate (n-C12:0) => AMP + Phosphatidylethanolamine (didodecanoyl, n-C12:0) + Diphosphate  (cytoplasm)

13. 2-acyl-glycerophospho-ethanolamine acyltransferase (n-C16:1) (2AGPEAT161)
   2-Acyl-sn-glycero-3-phosphoethanolamine (n-C16:1) + ATP + Hexadecenoate (n-C16:1) => AMP + Phosphatidylethanolamine (dihexadec-9enoyl, n-C16:1) + Diphosphate  (cytoplasm)

14. 2-acyl-glycerophospho-ethanolamine acyltransferase (n-C18:1) (2AGPEAT181)
   2-Acyl-sn-glycero-3-phosphoethanolamine (n-C18:1) + ATP + Octadecenoate (n-C18:1) => AMP + Phosphatidylethanolamine (dioctadec-11-enoyl, n-C18:1) + Diphosphate  (cytoplasm)

15. 2-acyl-glycerophospho-glycerol acyltransferase (n-C14:0) (2AGPGAT140)
   2-Acyl-sn-glycero-3-phosphoglycerol (n-C14:0) + ATP + Tetradecanoate (n-C14:0) => AMP + Phosphatidylglycerol (ditetradecanoyl, n-C14:0) + Diphosphate  (cytoplasm)

16. 2-acyl-glycerophospho-glycerol acyltransferase (n-C18:1) (2AGPGAT181)
   2-Acyl-sn-glycero-3-phosphoglycerol (n-C18:1) + ATP + Octadecenoate (n-C18:1) => AMP + Phosphatidylglycerol (dioctadec-11-enoyl, n-C18:1) + Diphosphate  (cytoplasm)

17. Glycerophosphodiester phosphodiesterase (Glycerophosphocholine) (GPDDA1), EC 3.1.4.2, 3.1.4.46
   Sn-Glycero-3-phosphocholine + H2O => Choline + Glycerol 3-phosphate + H+  (cytoplasm)

18. Phosphatidylinositol synthase (Homo sapiens) (CDIPTr_cho), EC 2.7.8.11
   CDP-diacylglycerol(2-) + Myo-Inositol => CMP + H+ + 1-phosphatidyl-1D-myo-inositol(1-)  (cytoplasm)
   Genes: H312_00790

19. Phosphatidylinositol 4-kinase (PIK4_cho), EC 2.7.1.67
   ATP + 1-phosphatidyl-1D-myo-inositol(1-) => ADP + H+ + 1-phosphatidyl-1D-myo-inositol 4-phosphate(3-)  (cytoplasm)
   Genes: H312_01757 or H312_02120

20. Sulfite reductase (SO3R)
   5 H+ + 3 NADH + Sulfite => 3 H2O + Hydrogen sulfide + 3 NAD+  (cytoplasm)
   Genes: H312_02811

21. Glycerol-3-phosphate dehydrogenase [NAD(P)] (G3PD2_1c), EC 1.1.1.94
   Dihydroxyacetone phosphate + H+ + NADPH => Glycerol 3-phosphate + NADP+  (cytoplasm)

22. AGPAT160190
   1-hexadecanoyl-sn-glycerol 3-phosphate + 10methyl stearyoyl-ACP => Acyl carrier protein + 1,2-sn-glycerol 3-phosphate  (cytoplasm)

23. CDP-diacylglycerol synthetase (C16:0, C19:0) (DASYN160190)
   CTP + H+ + 1,2-sn-glycerol 3-phosphate => Cdp diacylglycerol (C16:0, C19:0) + Diphosphate  (cytoplasm)

24. CDP diacylglycerol inositon 3-phosphatidyltransferase (CDPPT160190)
   Cdp diacylglycerol (C16:0, C19:0) + Myo-Inositol => CMP + H+ + Phosphatidyl 1D myo inositol (C16:0, C19:0)  (cytoplasm)

25. lysophospholipase (LPLIPAL1A160), EC 3.1.1.5
   1-hexadecanoyl-sn-glycerol 3-phosphate + H2O => Glycerol 3-phosphate + H+ + Hexadecanoate (n-C16:0)  (cytoplasm)

26. 2-acyl-glycerophospho-ethanolamine acyltransferase (n-C16:0) (2AGPEAT160), EC 2.3.1.40
   2-Acyl-sn-glycero-3-phosphoethanolamine (n-C16:0) + ATP + Hexadecanoate (n-C16:0) => AMP + Phosphatidylethanolamine (dihexadecanoyl, n-C16:0) + Diphosphate  (cytoplasm)

27. 2-acyl-glycerophospho-glycerol acyltransferase (n-C16:0) (2AGPGAT160)
   2-Acyl-sn-glycero-3-phosphoglycerol (n-C16:0) + ATP + Hexadecanoate (n-C16:0) => AMP + Phosphatidylglycerol (dihexadecanoyl, n-C16:0) + Diphosphate  (cytoplasm)

28. Lysophospholipase L2 (2-acylglycerophosphoethanolamine, n-C18:0) (LPLIPAL2E180), EC 3.1.1.5
   2-Acyl-sn-glycero-3-phosphoethanolamine (n-C18:0) + H2O => Sn-Glycero-3-phosphoethanolamine + H+ + Octadecanoate (n-C18:0)  (cytoplasm)

29. Glycerophosphodiester phosphodiesterase (Glycerophosphoethanolamine) (GPDDA2), EC 3.1.4.2, 3.1.4.46
   Sn-Glycero-3-phosphoethanolamine + H2O => Ethanolamine + Glycerol 3-phosphate + H+  (cytoplasm)
   Genes: H312_03066

30. Ethanolamine kinase (ETHAK), EC 2.7.1.82
   ATP + Ethanolamine => ADP + Ethanolamine phosphate + H+  (cytoplasm)
   Genes: H312_01782 or H312_02443

31. Phosphoethanolamine cytidyltransferase (PETHCT), EC 2.7.7.14
   CTP + Ethanolamine phosphate + H+ => CDPethanolamine + Diphosphate  (cytoplasm)

32. CDP-ethanolamine: diacylglycerol ethanolamine phosphotransferase (18:0/18:1(9Z)) (ETHAPT1801819Z)
   1,2-Diacyl-sn-glycerol (1-octadecanoyl,2-(9Z)-octadecenoyl, 18:0/18:1(9Z)) + CDPethanolamine => CMP + H+ + Phosphatidylethanolamine (18:0/18:1(9Z))  (cytoplasm)

33. CDP-ethanolamine: diacylglycerol ethanolamine phosphotransferase (18:1(11Z)/18:1(9Z)) (ETHAPT18111Z1819Z)
   1,2-Diacyl-sn-glycerol (1-(11Z)-octadecenoyl,2-(9Z)-octadecenoyl, 18:1(11Z)/18:1(9Z)) + CDPethanolamine => CMP + H+ + Phosphatidylethanolamine (18:1(11Z)/18:1(9Z))  (cytoplasm)

34. CDP-ethanolamine: diacylglycerol ethanolamine phosphotransferase (18:1(9Z)/18:1(9Z)) (ETHAPT1819Z1819Z)
   1,2-Diacyl-sn-glycerol (1,2-di-(9Z)-octadecenoyl, 18:1(9Z)/18:1(9Z)) + CDPethanolamine => CMP + H+ + Phosphatidylethanolamine (18:1(9Z)/18:1(9Z))  (cytoplasm)

35. 2-acyl-glycerophospho-glycerol acyltransferase (n-C18:0) (2AGPGAT180)
   2-Acyl-sn-glycero-3-phosphoglycerol (n-C18:0) + ATP + Octadecanoate (n-C18:0) => AMP + Phosphatidylglycerol (dioctadecanoyl, n-C18:0) + Diphosphate  (cytoplasm)

36. 2-acyl-glycerophospho-ethanolamine acyltransferase (n-C18:0) (2AGPEAT180), EC 2.3.1.40
   2-Acyl-sn-glycero-3-phosphoethanolamine (n-C18:0) + ATP + Octadecanoate (n-C18:0) => AMP + Phosphatidylethanolamine (dioctadecanoyl, n-C18:0) + Diphosphate  (cytoplasm)

37. Glycerol-3-phosphate oxidase (G3POc), EC 1.1.3.21
   Dihydroxyacetone phosphate + Hydrogen peroxide => Glycerol 3-phosphate + O2  (cytoplasm)

38. Diacylglycerol kinase (n-C18:1) (DAGK181)
   1 2 Diacyl sn glycerol dioctadec 11 enoyl n C181 + ATP => ADP + H+ + 1,2-dioctadec-11-enoyl-sn-glycerol 3-phosphate  (cytoplasm)

39. CDP-diacylglycerol synthetase (n-C18:1) (DASYN181), EC 2.7.7.41
   CTP + H+ + 1,2-dioctadec-11-enoyl-sn-glycerol 3-phosphate => CDP-1,2-dioctadec-11-enoylglycerol + Diphosphate  (cytoplasm)

40. CDP-Diacylglycerol pyrophostatase (n-C18:1) (CDAPPA181), EC 3.6.1.26
   CDP-1,2-dioctadec-11-enoylglycerol + H2O => CMP + 2 H+ + 1,2-dioctadec-11-enoyl-sn-glycerol 3-phosphate  (cytoplasm)

41. Lysophospholipase L2 (2-acylglycerophosphoethanolamine, n-C16:0) (LPLIPAL2E160), EC 3.1.1.5
   2-Acyl-sn-glycero-3-phosphoethanolamine (n-C16:0) + H2O => Sn-Glycero-3-phosphoethanolamine + H+ + Hexadecanoate (n-C16:0)  (cytoplasm)

42. CDP-diacylglycerol synthetase (n-C16:1) (DASYN161), EC 2.7.7.41
   CTP + H+ + 1,2-dihexadec-9-enoyl-sn-glycerol 3-phosphate => CDP-1,2-dihexadec-9-enoylglycerol + Diphosphate  (cytoplasm)

43. CDP-Diacylglycerol pyrophostatase (n-C16:1) (CDAPPA161), EC 3.6.1.26
   CDP-1,2-dihexadec-9-enoylglycerol + H2O => CMP + 2 H+ + 1,2-dihexadec-9-enoyl-sn-glycerol 3-phosphate  (cytoplasm)

44. CDP-diacylglycerol synthetase (n-C12:0) (DASYN120), EC 2.7.7.41
   CTP + H+ + 1,2-didodecanoyl-sn-glycerol 3-phosphate => CDP-1,2-didodecanoylglycerol + Diphosphate  (cytoplasm)

45. CDP-Diacylglycerol pyrophostatase (n-C12:0) (CDAPPA120), EC 3.6.1.26
   CDP-1,2-didodecanoylglycerol + H2O => CMP + 2 H+ + 1,2-didodecanoyl-sn-glycerol 3-phosphate  (cytoplasm)

46. Phosphatidate phosphatase (n-C12:0) (PAPA120)
   H2O + 1,2-didodecanoyl-sn-glycerol 3-phosphate => 1 2 Diacyl sn glycerol didodecanoyl n C120 + Phosphate  (cytoplasm)

47. CDP-diacylglycerol synthetase (n-C14:1) (DASYN141), EC 2.7.7.41
   CTP + H+ + 1,2-ditetradec-7-enoyl-sn-glycerol 3-phosphate => CDP-1,2-ditetradec-7-enoylglycerol + Diphosphate  (cytoplasm)

48. CDP-Diacylglycerol pyrophostatase (n-C14:1) (CDAPPA141), EC 3.6.1.26
   CDP-1,2-ditetradec-7-enoylglycerol + H2O => CMP + 2 H+ + 1,2-ditetradec-7-enoyl-sn-glycerol 3-phosphate  (cytoplasm)

49. Phosphatidate phosphatase (n-C14:1) (PAPA141)
   H2O + 1,2-ditetradec-7-enoyl-sn-glycerol 3-phosphate => 1 2 Diacyl sn glycerol ditetradec 7 enoyl n C141 + Phosphate  (cytoplasm)

50. CDP-diacylglycerol synthetase (n-C16:0) (DASYN160), EC 2.7.7.41
   CTP + H+ + 1,2-dihexadecanoyl-sn-glycerol 3-phosphate => CDP-1,2-dihexadecanoylglycerol + Diphosphate  (cytoplasm)

51. CDP-Diacylglycerol pyrophostatase (n-C16:0) (CDAPPA160), EC 3.6.1.26
   CDP-1,2-dihexadecanoylglycerol + H2O => CMP + 2 H+ + 1,2-dihexadecanoyl-sn-glycerol 3-phosphate  (cytoplasm)

52. CDP-diacylglycerol synthetase (n-C14:0) (DASYN140), EC 2.7.7.41
   CTP + H+ + 1,2-ditetradecanoyl-sn-glycerol 3-phosphate => CDP-1,2-ditetradecanoylglycerol + Diphosphate  (cytoplasm)

53. CDP-Diacylglycerol pyrophostatase (n-C14:0) (CDAPPA140), EC 3.6.1.26
   CDP-1,2-ditetradecanoylglycerol + H2O => CMP + 2 H+ + 1,2-ditetradecanoyl-sn-glycerol 3-phosphate  (cytoplasm)

54. CDP-diacylglycerol synthetase (n-C18:0) (DASYN180), EC 2.7.7.41
   CTP + H+ + 1,2-dioctadecanoyl-sn-glycerol 3-phosphate => CDP-1,2-dioctadecanoylglycerol + Diphosphate  (cytoplasm)

55. CDP-Diacylglycerol pyrophostatase (n-C18:0) (CDAPPA180), EC 3.6.1.26
   CDP-1,2-dioctadecanoylglycerol + H2O => CMP + 2 H+ + 1,2-dioctadecanoyl-sn-glycerol 3-phosphate  (cytoplasm)